One subsystem of AGORA2 Christensenellaceae nov ERR1022455, a genome-scale metabolic model of Christensenellaceae nov ERR1022455, version 2.01: 9 reactions and 8 genes.

reaction | equation | compartment | EC | gene rule | PMID
Glyoxylate Oxidase | glyoxylate + H2O + NAD+ -> 2 H+ + NADH + oxalate(2-) | cytosol | - | ERR1022455.contigs.RAST.CDS.302 | -
Glycolate dehydrogenase (NAD) | glyoxylate + H+ + NADH -> glycolate + NAD+ | cytosol | 1.1.1.26 | ERR1022455.contigs.RAST.CDS.2355 and ERR1022455.contigs.RAST.CDS.2355 | -
Glycolate Dehydrogenase (NADP) | glyoxylate + H+ + NADPH -> glycolate + NADP+ | cytosol | 1.1.1.79 | ERR1022455.contigs.RAST.CDS.2355 and ERR1022455.contigs.RAST.CDS.2355 | -
hydroxypyruvate isomerase | 3-hydroxypyruvate <-> 2-Hydroxy-3-oxopropanoate | cytosol | 5.3.1.22 | ERR1022455.contigs.RAST.CDS.2337 | -
tartronate semialdehyde reductase irreversible | 2-Hydroxy-3-oxopropanoate + H+ + NADH -> D-glycerate + NAD+ | cytosol | - | ERR1022455.contigs.RAST.CDS.2466 | -
tartronate semialdehyde reductase, NADP | 2-Hydroxy-3-oxopropanoate + H+ + NADPH <-> D-glycerate + NADP+ | cytosol | 1.1.1.60 | ERR1022455.contigs.RAST.CDS.2466 | -
lacaldehyde reductase (S-propane-1,2-diol forming) | H+ + (S)-lactaldehyde + NADH <-> (S)-propane-1,2-diol + NAD+ | cytosol | 1.1.1.77 | ERR1022455.contigs.RAST.CDS.964 | -
Phosphoglycolate Phosphatase | 2-phosphonatoglycolate(3-) + H2O -> glycolate + phosphate | cytosol | 3.1.3.18 | ERR1022455.contigs.RAST.CDS.916 | -
L(+)-tartrate dehydratase | L-tartrate -> H2O + Oxaloacetate | cytosol | 4.2.1.32 | ERR1022455.contigs.RAST.CDS.2419 or ERR1022455.contigs.RAST.CDS.2418 | -

Subsystem: Glyoxylate and dicarboxylate metabolism